Cardiolipin Biosynthesis CL(12:0/15:1(9Z)/15:1(9Z)/22:0) (SMP0006269, PW007067)

Organism: Saccharomyces cerevisiae
Category: Metabolite Pathway / Metabolic

Description
The biosynthesis of cardiolipin (CL) begins in the endoplasmic reticulum. Glycerone phosphate interacts with an NADPH resulting in the release of NADP and glycerol 3-phosphate. Glycerol 3-phosphate reacts with glycerol-3-phosphate O-acyltransferase resulting in the release of 1-acyl-sn-glycerol 3-phosphate (lysophosphatidic acid or LysoPA). The resulting compound reacts with an acyl-CoA via lysophosphatidate acyltransferase, resulting in the release of a phosphatidic acid (PA or 1,2-diacyl-sn-glycerol 3-phosphate). Phosphatidic acid is transported to the mitochondrial outer membrane. Once in, it gets transported into the mitochondrial inner membrane. The phosphatidic acid reacts with cytidine triphosphate through a phosphatidate cytidyltransferase resulting in the release of a CDP-diacylglycerol (CDP-DG). The resulting compound reacts with a glycerol 3-phosphate through a CDP-diacylglycerol-glycerol-3-phosphate 3-phosphatidyltransferase resulting in the release of cytidine monophosphate and phosphatidylglycerophosphate (PGP). PGP reacts with phosphatidylglycerophosphatase GEP4 resulting in the release of phosphatidylglycerol (PG). PG reacts with a CDP-DG through a cardiolipin synthase resulting in the release of CL and cytidine monophosphate. Cardiolipin remodelling begins with the removal of an acyl chain to form 1-monolysocardiolipin (1-MLCL) via the lipase Cld1p. This is followed by the enzyme Taz1p transferring an acyl chain from a phospholipid (e.g. phosphatidylcholine) to reform cardiolipin.

Proteins
Glycerol-3-phosphate O-acyltransferase 2 (GPT2, P36148); Glycerol-3-phosphate O-acyltransferase 1 (SCT1, P32784); acyl-CoA:lyso-phospholipid acyltransferase (ALE1, Q08548); Probable 1-acyl-sn-glycerol-3-phosphate acyltransferase (SLC1, P33333); Lipase 4 (TGL4, P36165); Lysophosphatidic acid:oleoyl-CoA acyltransferase 1 (LOA1, Q06508); Lipase 5 (TGL5, Q12043); CDP-diacylglycerol--glycerol-3-phosphate 3-phosphatidyltransferase (PGS1, P25578); Phosphatidate cytidylyltransferase, mitochondrial (TAM41, P53230); Phosphatidylglycerophosphatase GEP4, mitochondrial (GEP4, P38812); Protein UPS1, mitochondrial (UPS1, Q05776); Mitochondrial distribution and morphology protein 34 (MDM34, P53083); Phosphatidate cytidylyltransferase (CDS1, P38221); Mitochondrial distribution and morphology protein 35 (MDM35, O60200); Maintenance of mitochondrial morphology protein 1 (MMM1, P41800); Mitochondrial distribution and morphology protein 10 (MDM10, P18409); Mitochondrial distribution and morphology protein 12 (MDM12, Q92328); Cardiolipin synthase (CMP-forming) (CRD1, Q07560); lipase Cldp1 (CENPK1137D_3078, N1P9W4); transacylase Taz1p (CENPK1137D_1833, N1NWI7)

Metabolites
(2E)-Hexadecenoyl-CoA; 1-MLCL(0:0/12:0/15:1(9Z)/15:1(9Z)); 1-palmitoylglycerol 3-phosphate; 2-MLCL(12:0/15:1(9Z)/15:1(9Z)/0:0); CDP-DG(12:0/15:1(9Z)); CDP-DG(15:1(9Z)/22:0); CL(12:0/15:1(9Z)/15:1(9Z)/22:0); Coenzyme A; Cytidine monophosphate; Cytidine triphosphate; Glycerol 3-phosphate; Glycerone phosphate; Hydrogen Ion; NADP; NADPH; PA(12:0/15:1(9Z)); PG(16:0/16:0); PGP(16:0/16:0); Palmityl-CoA; Phosphate; Pyrophosphate; Water

Steps
1. Hydrogen Ion + Glycerone phosphate + NADPH => NADP + Glycerol 3-phosphate
2. (2E)-Hexadecenoyl-CoA + Glycerol 3-phosphate => Coenzyme A + 1-palmitoylglycerol 3-phosphate; catalyst: Glycerol-3-phosphate O-acyltransferase (GPT2, SCT1)
3. Palmityl-CoA + 1-palmitoylglycerol 3-phosphate => Coenzyme A + PA(12:0/15:1(9Z)); catalyst: oleoyl-CoA: lysophosphatidate acyltransferase (LOA1, ALE1, TGL4, SLC1, TGL5)
4. Transport: PA(12:0/15:1(9Z)) [Mitochondrial Outer Membrane] => PA(12:0/15:1(9Z)) [Inner Membrane]; transporter: Ups1/Mdm35p heterodimer (UPS1, MDM35)
5. Transport: PA(12:0/15:1(9Z)) [Endoplasmic Reticulum] => PA(12:0/15:1(9Z)) [Mitochondrial Outer Membrane]; transporter: ERMES COMPLEX (MMM1, MDM12, MDM10, MDM34)
6. Cytidine triphosphate + Hydrogen Ion + PA(12:0/15:1(9Z)) => CDP-DG(12:0/15:1(9Z)) + Pyrophosphate; catalyst: Phosphatidate cytidylyltransferase (CDS1, TAM41); EC 2.7.7.41
7. CDP-DG(12:0/15:1(9Z)) + Glycerol 3-phosphate => Cytidine monophosphate + PGP(16:0/16:0) + Hydrogen Ion; catalyst: CDP-diacylglycerol--glycerol-3-phosphate 3-phosphatidyltransferase (PGS1); EC 2.7.8.5
8. Water + PGP(16:0/16:0) => PG(16:0/16:0) + Phosphate; catalyst: Phosphatidylglycerophosphatase GEP4, mitochondrial (GEP4); EC 3.1.3.27
9. PG(16:0/16:0) + CDP-DG(15:1(9Z)/22:0) => Cytidine monophosphate + Hydrogen Ion + CL(12:0/15:1(9Z)/15:1(9Z)/22:0); catalyst: Cardiolipin synthase (CMP-forming) (CRD1); EC 2.7.8.41
10. CL(12:0/15:1(9Z)/15:1(9Z)/22:0) => CL(12:0/15:1(9Z)/15:1(9Z)/22:0) (the change is not specified)
11. CL(12:0/15:1(9Z)/15:1(9Z)/22:0) => 1-MLCL(0:0/12:0/15:1(9Z)/15:1(9Z)); catalyst: lipase Cldp1 (CENPK1137D_3078)
12. 1-MLCL(0:0/12:0/15:1(9Z)/15:1(9Z)) => 2-MLCL(12:0/15:1(9Z)/15:1(9Z)/0:0)
13. 2-MLCL(12:0/15:1(9Z)/15:1(9Z)/0:0) => 2-MLCL(12:0/15:1(9Z)/15:1(9Z)/0:0) (the change is not specified)
14. 2-MLCL(12:0/15:1(9Z)/15:1(9Z)/0:0) => CL(12:0/15:1(9Z)/15:1(9Z)/22:0); catalyst: transacylase Taz1p (CENPK1137D_1833)

References
PMID 8196651, PMID 7961476, PMID 15210723, PMID 7476212, PMID 8789261, PMID 9169874, PMID 11544256, PMID 8196765, PMID 24374639, PMID 7608137, PMID 1332308, PMID 8972579, PMID 8203164